Cardiolipin Biosynthesis CL(16:0/16:0/18:1(9Z)/22:5(7Z,10Z,13Z,16Z,19Z)) (SMP0077200, PW078216)

Organism: Bos taurus
Category: Metabolite Pathway / Metabolic
Propagated by homology from SMP0027002

Description
Cardiolipin (CL) is an important component of the inner mitochondrial membrane where it constitutes about 20% of the total lipid composition. It is essential for the optimal function of numerous enzymes that are involved in mitochondrial energy metabolism. (Wikipedia) Cardiolipin biosynthesis occurs mainly in the mitochondria, but there also exists an alternative synthesis route for CDP-diacylglycerol that takes place in the endoplasmic reticulum. This second route may supplement this pathway. All membrane-localized enzymes are coloured dark green in the image. First, dihydroxyacetone phosphate (or glycerone phosphate) from glycolysis is used by the cytosolic enzyme glycerol-3-phosphate dehydrogenase [NAD(+)] to synthesize sn-glycerol 3-phosphate. Second, the mitochondrial outer membrane enzyme glycerol-3-phosphate acyltransferase esterifies an acyl-group to the sn-1 position of sn-glycerol 3-phosphate to form 1-acyl-sn-glycerol 3-phosphate (lysophosphatidic acid or LPA). Third, the enzyme 1-acyl-sn-glycerol-3-phosphate acyltransferase converts LPA into phosphatidic acid (PA or 1,2-diacyl-sn-glycerol 3-phosphate) by esterifying an acyl-group to the sn-2 position of the glycerol backbone. PA is then transferred to the inner mitochondrial membrane to continue cardiolipin synthesis. Fourth, magnesium-dependent phosphatidate cytidylyltransferase catalyzes the conversion of PA into CDP-diacylglycerol. Fifth, CDP-diacylglycerol--glycerol-3-phosphate 3-phosphatidyltransferase synthesizes phosphatidylglycerophosphate (PGP). Sixth, phosphatidylglycerophosphatase and protein-tyrosine phosphatase dephosphorylates PGP to form phosphatidylglycerol (PG). Last, cardiolipin synthase catalyzes the synthesis of cardiolipin by transferring a phosphatidyl group from a second CDP-diacylglycerol to PG. It requires a divalent metal cation cofactor.

Proteins
Glycerol-3-phosphate dehydrogenase [NAD(+)], cytoplasmic (GPD1, Q5EA88); Phosphatidate cytidylyltransferase 2 (CDS2, A0JNC1); Dihydroxyacetone phosphate acyltransferase (GNPAT, A4IF87); CDP-diacylglycerol--glycerol-3-phosphate 3-phosphatidyltransferase, mitochondrial (PGS1, Q2KJ28); CRLS1 protein (CRLS1, A5PJS7); Protein tyrosine phosphatase, mitochondrial 1 (PTPMT1, Q2NKZ7); 1-acyl-sn-glycerol-3-phosphate acyltransferase delta (AGPAT4, Q5E9R2)

Metabolites
CDP-DG(16:0/16:0); CDP-DG(18:1(9Z)/22:5(7Z,10Z,13Z,16Z,19Z)); CL(16:0/16:0/18:1(9Z)/22:5(7Z,10Z,13Z,16Z,19Z)); Coenzyme A; Cytidine monophosphate; Cytidine triphosphate; Dihydroxyacetone phosphate; Glycerol 3-phosphate; Hydrogen Ion; LPA(16:0/0:0); NAD; NADH; PA(16:0/16:0); PG(16:0/16:0); PGP(16:0/16:0); Palmityl-CoA; Phosphate; Pyrophosphate; Water

Reactions
1. NADH + Dihydroxyacetone phosphate + Hydrogen Ion => NAD + Glycerol 3-phosphate; catalyst: Glycerol-3-phosphate dehydrogenase [NAD(+)], cytoplasmic (GPD1)
2. Palmityl-CoA + Glycerol 3-phosphate => Coenzyme A + LPA(16:0/0:0); catalyst: Dihydroxyacetone phosphate acyltransferase (GNPAT)
3. Palmityl-CoA + LPA(16:0/0:0) => Coenzyme A + PA(16:0/16:0); catalyst: 1-acyl-sn-glycerol-3-phosphate acyltransferase delta (AGPAT4)
4. Transport: PA(16:0/16:0) [Mitochondrial Outer Membrane] => PA(16:0/16:0) [Mitochondrial Inner Membrane]
5. Cytidine triphosphate + PA(16:0/16:0) => Pyrophosphate + CDP-DG(16:0/16:0); catalyst: Phosphatidate cytidylyltransferase 2 (CDS2); EC 2.7.7.41
6. Glycerol 3-phosphate + CDP-DG(16:0/16:0) => Cytidine monophosphate + PGP(16:0/16:0); catalyst: CDP-diacylglycerol--glycerol-3-phosphate 3-phosphatidyltransferase, mitochondrial (PGS1); EC 2.7.8.5
7. Water + PGP(16:0/16:0) => PG(16:0/16:0) + Phosphate; catalyst: Protein tyrosine phosphatase, mitochondrial 1 (PTPMT1)
8. PG(16:0/16:0) + CDP-DG(18:1(9Z)/22:5(7Z,10Z,13Z,16Z,19Z)) => Cytidine monophosphate + CL(16:0/16:0/18:1(9Z)/22:5(7Z,10Z,13Z,16Z,19Z)); catalyst: CRLS1 protein (CRLS1)

Linked pathways
Glycolysis via Dihydroxyacetone phosphate

References
PMID 22409430, PMID 16305752, PMID 19393038